One subsystem of 322159.8.PATRIC.KEGGprot.bhi (csbl/cdifficile_diet_interactions), a genome-scale metabolic model of an organism or community that the file does not name: 22 reactions and 35 genes.
The model file names no subsystems; reactions are grouped by the subsystem or pathway that their identifiers have in BiGG, VMH, KEGG or MetaCyc, so a group may be only a fragment of its pathway.
Identifiers like tle:Tlet_0104 are KEGG genes, often of other species, which seem to stand in for this genome's matching genes.

reaction | equation | compartment | EC | gene rule | PMID
ATP:alpha-D-glucose 6-phosphotransferase | ALPHA-D-GLUCOSE + ATP <-> 6-O-phosphonato-alpha-D-glucopyranose + ADP + H+ | cytosol | 2.7.1.1, 2.7.1.2 | tle:Tlet_0104 or lam:LA2_04665 or ste:STER_0770 or lay:LAB52_04435 | -
Protein-N(pai)-phosphohistidine:sugar N(pai)-phosphotransferase | Protein N-pros-phosphohistidine + ALPHA-D-GLUCOSE <-> Protein histidine + 6-O-phosphonato-alpha-D-glucopyranose | cytosol | 2.7.1.69 | ste:STER_0239 or stu:STH8232_0627 or afl:Aflv_2787 | -
Protein-N(pai)-phosphohistidine:sugar N(pai)-phosphotransferase | Salicin + Protein N-pros-phosphohistidine <-> Salicin-6P + Protein histidine | cytosol | 2.7.1.69 | ste:STER_0239 or stu:STH8232_0627 or afl:Aflv_2787 | -
Salicin 6-phosphate glucohydrolase | Salicin-6P + H2O <-> Saligenin + beta-D-Glucose 6-phosphate | cytosol | 3.2.1.86 | stu:STH8232_1259 or stc:str1064 or stu:STH8232_1874 or sof:NCTC11214_02786 or ssah:HSISS4_00899 | -
Glucokinase | beta-D-Glucose + ATP <-> beta-D-Glucose 6-phosphate + ADP + H+ | cytosol | 2.7.1.1, 2.7.1.2 | tle:Tlet_0104 or lam:LA2_04665 or ste:STER_0770 or lay:LAB52_04435 | -
Arbutin 6-phosphate glucohydrolase | Arbutin-6P + H2O <-> Quinol + beta-D-Glucose 6-phosphate | cytosol | 3.2.1.86 | stu:STH8232_1259 or stc:str1064 or stu:STH8232_1874 or sof:NCTC11214_02786 or ssah:HSISS4_00899 | -
Glucose-6-Phosphate Isomerase | D-glucose-6-phosphate <-> beta-D-Glucose 6-phosphate | cytosol | 5.1.3.15, 5.3.1.9 | stc:str0194 or eri:EEI45_01100 | -
Glucose-6-Phosphate Isomerase | beta-D-Glucose 6-phosphate <-> D-fructose-6-phosphate | cytosol | 5.3.1.9 | stc:str0194 or eri:EEI45_01100 | -
Protein-N(pai)-phosphohistidine:sugar N(pai)-phosphotransferase | Ursin + Protein N-pros-phosphohistidine <-> Arbutin-6P + Protein histidine | cytosol | 2.7.1.69 | ste:STER_0239 or stu:STH8232_0627 or afl:Aflv_2787 | -
RXN-6182 | 6-O-phosphonato-alpha-D-glucopyranose <-> 6-O-phosphonato-beta-D-fructofuranose | cytosol | 5.3.1.9 | stc:str0194 or eri:EEI45_01100 | -
6-phosphofructokinase | ATP + 6-O-phosphonato-beta-D-fructofuranose <-> ADP + H+ + 1,6-di-O-phosphonato-beta-D-fructofuranose | cytosol | 2.7.1.11 | ste:STER_1164 | -
1,6-Diphosphofructose aldolase | 1,6-di-O-phosphonato-beta-D-fructofuranose <-> Glycerone-phosphate + Glyceraldehyde3-phosphate | cytosol | 4.1.2.13 | ste:STER_1876 | -
Triosephosphate Isomerase | Glyceraldehyde3-phosphate <-> Glycerone-phosphate | cytosol | 5.3.1.1 | stc:str0488 | -
D-glyceraldehyde 3-phosphate:NADP+ oxidoreductase | H2O + NADP + Glyceraldehyde3-phosphate <-> NADPH + 2 H+ + 3-Phosphoglycerate | cytosol | 1.2.1.9 | ste:STER_1241 | -
3-PGK | ATP + 3-Phosphoglycerate <-> ADP + 1,3-Bisphospho-D-glycerate | cytosol | 2.7.2.3 | ste:STER_1755 or dsd:GD606_04755 | -
3-phosphoglyceraldehyde dehydrogenase | NAD + Phosphate + Glyceraldehyde3-phosphate <-> NADH + H+ + 1,3-Bisphospho-D-glycerate | cytosol | 1.2.1.12, 1.2.1.59 | ste:STER_1761 | -
Phosphoglucomutase | Glucose-1-phosphate <-> D-glucose-6-phosphate | cytosol | 5.4.2.2, 5.4.2.5 | ste:STER_0833 or salx:SALLE_v1c03860 | -
14-3-2-protein | 2-Phospho-D-glycerate <-> H2O + Phosphoenolpyruvate | cytosol | 4.2.1.11 | ste:STER_0684 | -
ALCOHOL-DEHYDROG-RXN | Ethanol + NAD <-> NADH + H+ + Acetaldehyde | cytosol | 1.1.1.1, 1.1.1.71 | strs:SSAL8618_09610 or stj:SALIVA_1949 or stc:str1884 or stc:str1881 or ste:STER_0949 or seqi:A6J79_08630 or strs:SSAL8618_05870 | -
Aldose 1-epimerase | D-Glucose <-> beta-D-Glucose | cytosol | 5.1.3.3 | stl:stu1399 or ssv:SSU98_0443 | -
Enzyme N6-(Dihydrolipoyl)Lysine:Nad+ Oxidoreductase; Dihydrolipoyl Dehydrogenase | Dihydrolipoamide-E + NAD <-> Enzyme N6-(lipoyl)lysine + NADH + H+ | cytosol | 1.8.1.4 | stc:str1048 | -
DIHYDLIPACETRANS-RXN | Acetyl-CoA + Dihydrolipoamide <-> CoA + S-Acetyldihydrolipoamide | cytosol | 2.3.1.12 | ste:STER_1034 | -

Subsystem: Glycolysis / Gluconeogenesis